One subsystem of KBase model GCF_000179395.2, a genome-scale metabolic model of Corynebacterium variabile DSM 44702: 3 reactions and 3 genes.
The model file names no subsystems; reactions are grouped by the subsystem or pathway that their identifiers have in BiGG, VMH, KEGG or MetaCyc, so a group may be only a fragment of its pathway.

1. fumarate reductase, EC 1.3.99.1
   Fumarate + 2-Demethylmenaquinol 8 <-> Succinate + 2-Demethylmenaquinone 8  (cytosol)
   Genes: CVAR_RS14360 or (CVAR_RS14355 and CVAR_RS14360)

2. fumarate reductase, EC 1.3.99.1
   Fumarate + Menaquinol 8 <-> Succinate + Menaquinone 8  (cytosol)
   Genes: CVAR_RS14360 or (CVAR_RS14355 and CVAR_RS14360)

3. Malate dehydrogenase (menaquinone 8 as acceptor), EC 1.1.99.16
   L-Malate + Menaquinone 8 -> Oxaloacetate + Menaquinol 8  (cytosol)
   Genes: CVAR_RS08705

Subsystem: Citric Acid Cycle